# RNA degradation - Rickettsia slovaca 13-B
KEGG pathway rsv03018
Organism: Rickettsia slovaca 13-B (Prokaryotes > Bacteria > Alphaproteobacteria > Rickettsia)
Projected from a reference pathway through KEGG orthologs, so not all of it need apply to this organism.
Class: Genetic Information Processing > Folding, sorting and degradation

The correct processing, quality control and turnover of cellular RNA molecules are critical to many aspects in the expression of genetic information. In eukaryotes, two major pathways of mRNA decay exist and both pathways are initiated by poly(A) shortening of the mRNA. In the 5' to 3' pathway, this is followed by decapping which then permits the 5' to 3' exonucleolytic degradation of transcripts. In the 3' to 5' pathway, the exosome, a large multisubunit complex, plays a key role. The exosome exists in archaeal cells, too. In bacteria, endoribonuclease E, a key enzyme involved in RNA decay and processing, organizes a protein complex called degradosome. RNase E or R interacts with the phosphate-dependent exoribonuclease polynucleotide phosphorylase, DEAD-box helicases, and additional factors in the RNA-degrading complex.

Genes
- nudH (Rsl_380): (Di)nucleoside polyphosphate hydrolase [K08311; EC 3.6.1.-]
- rne (Rsl_403): Ribonuclease E [K08300; EC 3.1.26.12]
- pnp (Rsl_772): Polyribonucleotide nucleotidyltransferase [K00962; EC 2.7.7.8]
- rho (Rsl_813): Transcription termination factor [K03628]
- Rsl_714: Putative hydrolase of the metallo-beta-lactamase superfamily [K12574; EC 3.1.-.-]
- dnaK (Rsl_277): DnaK [K04043]
- groEL (Rsl_1117): 60 kD chaperonin [K04077; EC 5.6.1.7]
- pcnB (Rsl_22): Poly(A) polymerase [K00970; EC 2.7.7.19]
